Leptospira_interrogans_serovar_Copenhageni_str._Fiocruz_L1-130_SEED_model (yw595/SEED): Tryptophan synthesis
Organism: Leptospira interrogans serovar Copenhageni
9 reactions and 8 genes.

reaction | equation | compartment | EC | gene rule | PMID
Chorismate pyruvate-lyase (amino-accepting) | L-Glutamine + Chorismate -> Pyruvate + L-Glutamate + H+ + Anthranilate | cytosol | 4.1.3.27 | peg.565 and peg.566 | -
N-(5-Phospho-D-ribosyl)anthranilate:pyrophosphate | Anthranilate + PRPP -> PPi + N-5-phosphoribosyl-anthranilate | cytosol | 2.4.2.18 | peg.2469 | -
N-(5-Phospho-beta-D-ribosyl)anthranilate ketol-isomerase | N-5-phosphoribosyl-anthranilate <-> 1-(2-carboxyphenylamino)-1-deoxyribulose 5-phosphate | cytosol | 5.3.1.24 | peg.1725 | -
1-(2-Carboxyphenylamino)-1-deoxy-D-ribulose-5-phosphate | H+ + 1-(2-carboxyphenylamino)-1-deoxyribulose 5-phosphate -> H2O + CO2 + Indoleglycerol phosphate | cytosol | 4.1.1.48 | peg.2703 | -
L-Serine hydro-lyase (adding indoleglycerol-phosphate) | L-Serine + Indoleglycerol phosphate <-> H2O + L-Tryptophan + Glyceraldehyde3-phosphate | cytosol | 4.2.1.20 | peg.836 and peg.837 | -
L-Serine hydro-lyase (adding indoleglycerol-phosphate) | L-Serine + indol <-> H2O + L-Tryptophan | cytosol | 4.2.1.122, 4.2.1.20 | peg.836 and peg.837 | -
(1S,2R)-1-C-(indol-3-yl)glycerol 3-phosphate | Indoleglycerol phosphate <-> Glyceraldehyde3-phosphate + indol | cytosol | 4.2.1.20 | peg.836 and peg.837 | -
N-(5'-Phospho-D-ribosylformimino)-5-amino-1- | phosphoribosylformiminoaicar-phosphate <-> phosphoribulosylformimino-AICAR-phosphate | cytosol | 5.3.1.16 | peg.110 | -
Chorismate pyruvate-lyase (amino-accepting) | NH3 + Chorismate -> H2O + Pyruvate + H+ + Anthranilate | cytosol | 4.1.3.27 | peg.565 and peg.566 | -